Phenylalanine metabolism in Staphylococcus sp. SM3655
Subsystem of 2807625.3 (emmamglass/PATHGENN), a genome-scale metabolic model of Staphylococcus sp. SM3655. It holds 12 reactions and 19 genes.
The model file names no subsystems; reactions are grouped by the subsystem or pathway that their identifiers have in BiGG, VMH, KEGG or MetaCyc, so a group may be only a fragment of its pathway.
The model names genes by KEGG entries, such as ebw:BWG_0239. These are probably homologs, not this organism's own genes.

1. 2-oxopent-4-enoate hydratase (rxn01893_c), EC 4.2.1.80
   Oxopent-4-enoate + H2O <-> 4-Hydroxy-2-oxovalerate  (cytosol)
   Genes: ebw:BWG_0239

2. N-Benzoylglycine amidohydrolase (rxn01037_c), EC 3.5.1.32
   Hippurate + H2O <-> Benzoate + Glycine  (cytosol)
   Genes: ngg:RG540_CH38170 or ccup:BKK81_02780 or bapi:BBC0122_000760 or aak:AA2016_6286

3. 2-phenylacetamide amidohydrolase (rxn32389_c), EC 3.5.1.4
   2-Phenylacetamide + H2O + H+ <-> NH3 + PACT  (cytosol)
   Genes: vei:Veis_0353 or lagg:B0E33_10030

4. Phenylacetate-Coa Ligase (rxn30045_c), EC 6.2.1.30
   PACT + ATP + CoA -> Phenylacetyl-CoA + PPi + AMP + 2 H+  (cytosol)
   Genes: dalk:DSCA_28400 or dba:Dbac_1405

5. phenylacetyl-CoA:quinone oxidoreductase (rxn04999_c), EC 1.17.5.1
   2 Chinone + H2O + Phenylacetyl-CoA <-> Phenylglyoxylyl-CoA + 2 Quinol  (cytosol)
   Genes: azi:AzCIB_2846

6. phenylglyoxylyl-CoA hydrolase (rxn05047_c), EC 3.1.2.25
   H2O + Phenylglyoxylyl-CoA -> Benzoylformate + CoA + H+  (cytosol)
   Genes: azi:AzCIB_2846

7. Caffeoyl-CoA O-methyltransferase (rxn33688_c), EC 2.1.1.104
   Caffeoyl-CoA + S-Adenosyl-L-methionine <-> Feruloyl-CoA + S-Adenosyl-homocysteine + H+  (cytosol)
   Genes: bce:BC4378

8. 2,3-Dehydroadipyl-Coa Hydratase (rxn37816_c), EC 4.2.1.17
   (3S)-3-Hydroxyadipyl-CoA <-> 5-Carboxy-2-pentenoyl-CoA + H2O  (cytosol)
   Genes: dex:HWD60_13890

9. Acetaldehyde Dehydrogenase (Acetylating) (rxn32711_c), EC 1.2.1.10
   NAD + CoA + Acetaldehyde <-> NADH + Acetyl-CoA + H+  (cytosol)
   Genes: sau:SA0143

10. Succinyl-CoA:acetyl-CoA C-acyltransferase (rxn00598_c), EC 2.3.1.-, 2.3.1.16, 2.3.1.174
   Acetyl-CoA + Succinyl-CoA <-> 3-Oxoadipyl-CoA + CoA  (cytosol)
   Genes: sau:SA0223

11. Phenylalanine Transaminase (rxn38254_c), EC 2.6.1.1, 2.6.1.5, 2.6.1.57
   Phenylpyruvate + L-Glutamate <-> L-Phenylalanine + 2-Oxoglutarate  (cytosol)
   Genes: sau:SA0679 or mdv:C5Q96_00430 or sac:SACOL2701 or tphg:FUT81_09625

12. D-Phenylalanine:2-oxoglutarate aminotransferase (rxn01156_c), EC 2.6.1.21
   D-Phenylalanine + 2-Oxoglutarate <-> Phenylpyruvate + D-Glutamate  (cytosol)
   Genes: sac:SACOL1800

Genes: dalk:DSCA_28400, dba:Dbac_1405, sau:SA0679, mdv:C5Q96_00430, sac:SACOL2701, tphg:FUT81_09625, sau:SA0223, ebw:BWG_0239, sac:SACOL1800, ngg:RG540_CH38170, ccup:BKK81_02780, bapi:BBC0122_000760, aak:AA2016_6286, vei:Veis_0353, lagg:B0E33_10030, bce:BC4378, dex:HWD60_13890, azi:AzCIB_2846, sau:SA0143